A KEGG organism pathway
Organism: Rahnella aceris ZF458 (Prokaryotes > Bacteria > Enterobacteria > Rahnella)
Derived from the reference map by orthology, which does not show that the pathway is active here.

[Reaction sequence 1]
(1) D-Fructose 6-phosphate <=> D-Mannose 6-phosphate. D-Mannose 6-phosphate <=> D-Fructose 6-phosphate (R00772, EC 5.3.1.8). Catalysed by mannose-6-phosphate isomerase: manA (JHW33_05800).
(2) D-Mannose 6-phosphate <=> D-Mannose 1-phosphate (R01818, EC 5.4.2.8). Catalysed by phosphomannomutase: JHW33_03055, JHW33_15445.
(3) D-Mannose 1-phosphate => GDP-mannose. GTP + D-Mannose 1-phosphate <=> Diphosphate + GDP-mannose (R00885, EC 2.7.7.13). Catalysed by mannose-1-phosphate guanylyltransferase: JHW33_03050.

[Further reactions]
* GDP-mannose => GDP-4-dehydro-6-deoxy-D-mannose. GDP-mannose <=> GDP-4-dehydro-6-deoxy-D-mannose + H2O (R00888, EC 4.2.1.47). Catalysed by GDPmannose 4,6-dehydratase: JHW33_12155.
* D-Fructose => D-Fructose 6-phosphate. ATP + D-Fructose <=> ADP + D-Fructose 6-phosphate (R00760, EC 2.7.1.4). Catalysed by fructokinase: mak (JHW33_11225), JHW33_25140.
* D-Fructose 6-phosphate => D-Fructose 1,6-bisphosphate. ATP + D-Fructose 6-phosphate <=> ADP + D-Fructose 1,6-bisphosphate (R00756, EC 2.7.1.11). Catalysed by 6-phosphofructokinase 1: pfkA (JHW33_16030); 6-phosphofructokinase 2: pfkB (JHW33_20520).
* D-Fructose 1,6-bisphosphate => D-Fructose 6-phosphate. D-Fructose 1,6-bisphosphate + H2O <=> D-Fructose 6-phosphate + Orthophosphate (R00762, EC 3.1.3.11). Catalysed by fructose-1,6-bisphosphatase II: glpX (JHW33_15995); fructose-1,6-bisphosphatase I: fbp (JHW33_18945).
* D-Fructose 1,6-bisphosphate <=> D-Glyceraldehyde 3-phosphate. D-Fructose 1,6-bisphosphate <=> Glycerone phosphate + D-Glyceraldehyde 3-phosphate (R01068, EC 4.1.2.13). Catalysed by fructose-bisphosphate aldolase, class II: fbaA (JHW33_11835); fructose-bisphosphate aldolase, class I: fbaB (JHW33_24130).
* D-Glyceraldehyde 3-phosphate <=> Glycerone phosphate (R01015, EC 5.3.1.1). Catalysed by triosephosphate isomerase (TIM): tpiA (JHW33_16020).
* D-Fructose 1-phosphate <=> Glycerone phosphate + D-Glyceraldehyde (R02568, EC 4.1.2.13). Catalysed by fructose-bisphosphate aldolase, class II: fbaA; fructose-bisphosphate aldolase, class I: fbaB.
* D-Fructose 1-phosphate => D-Fructose 1,6-bisphosphate. ATP + D-Fructose 1-phosphate <=> ADP + D-Fructose 1,6-bisphosphate (R13203, EC 2.7.1.56). Catalysed by 1-phosphofructokinase: fruK (JHW33_01185).
* D-Fructose => D-Fructose 1-phosphate. Protein N(pi)-phospho-L-histidine + D-Fructose <=> Protein histidine + D-Fructose 1-phosphate (R03232, EC 2.7.1.202). Catalysed by fructose PTS system EIIBC or EIIC component: fruA (JHW33_01190).
* D-Mannose => D-Mannose 6-phosphate. Protein N(pi)-phospho-L-histidine + D-Mannose <=> Protein histidine + D-Mannose 6-phosphate (R02630, EC 2.7.1.191). Catalysed by mannose PTS system EIIAB component: manX (JHW33_08685); mannose PTS system EIIC component: JHW33_08690; mannose PTS system EIID component: JHW33_08695.
* 2-(alpha-D-Mannosyl)-3-phosphoglycerate => 2-O-(alpha-D-Mannosyl)-D-glycerate. 2-(alpha-D-Mannosyl)-3-phosphoglycerate + H2O <=> 2-O-(alpha-D-Mannosyl)-D-glycerate + Orthophosphate (R05790, EC 3.1.3.70). Catalysed by mannosyl-3-phosphoglycerate phosphatase: JHW33_05580.
* L-Rhamnose <=> L-Rhamnulose (R02437, EC 5.3.1.14). Catalysed by L-rhamnose isomerase: JHW33_13440.
* L-Rhamnulose => L-Rhamnulose 1-phosphate. ATP + L-Rhamnulose <=> ADP + L-Rhamnulose 1-phosphate (R03014, EC 2.7.1.5). Catalysed by rhamnulokinase: rhaB (JHW33_13435).
* L-Rhamnulose 1-phosphate => (S)-Lactaldehyde + Glycerone phosphate. L-Rhamnulose 1-phosphate <=> Glycerone phosphate + (S)-Lactaldehyde (R02263, EC 4.1.2.19). Catalysed by rhamnulose-1-phosphate aldolase: rhaD (JHW33_13445).
* 2,4-Diketo-3-deoxy-L-fuconate => (S)-Lactate. 2,4-Diketo-3-deoxy-L-fuconate + H2O <=> (S)-Lactate + Pyruvate (R10691, EC 3.7.1.26). Catalysed by 2,4-didehydro-3-deoxy-L-rhamnonate hydrolase: JHW33_23685.
* alpha-D-Glucose <=> D-Fructose (R00878, EC 5.3.1.5). Catalysed by xylose isomerase: xylA (JHW33_04290), JHW33_21650.
* D-Sorbitol => Sorbitol 6-phosphate. Protein N(pi)-phospho-L-histidine + D-Sorbitol <=> Protein histidine + Sorbitol 6-phosphate (R05820, EC 2.7.1.198). Catalysed by glucitol/sorbitol PTS system EIIA component: srlB (JHW33_12610); glucitol/sorbitol PTS system EIIB component: JHW33_12615; glucitol/sorbitol PTS system EIIC component: srlA (JHW33_12620).
* Sorbitol 6-phosphate <=> D-Fructose 6-phosphate. Sorbitol 6-phosphate + NAD+ <=> D-Fructose 6-phosphate + NADH + H+ (R07133, EC 1.1.1.140). Catalysed by sorbitol-6-phosphate 2-dehydrogenase: srlD (JHW33_12605).
* D-Allose => D-Allose 6-phosphate. ATP + D-Allose <=> ADP + D-Allose 6-phosphate (R03576, EC 2.7.1.55). Catalysed by allose kinase: alsK (JHW33_11685).
* L-Fucono-1,5-lactone => L-Fuconate. L-Fucono-1,5-lactone + H2O <=> L-Fuconate (R10689, EC 3.1.1.120). Catalysed by L-fucono-1,5-lactonase: JHW33_23675.
* L-Fuconate => 2-Dehydro-3-deoxy-L-fuconate. L-Fuconate <=> 2-Dehydro-3-deoxy-L-fuconate + H2O (R03688, EC 4.2.1.68). Catalysed by L-fuconate dehydratase: JHW33_23680.
* 2-Dehydro-3-deoxy-L-fuconate => 2,4-Diketo-3-deoxy-L-fuconate. 2-Dehydro-3-deoxy-L-fuconate + NAD+ <=> 2,4-Diketo-3-deoxy-L-fuconate + NADH + H+ (R10690, EC 1.1.1.434). Catalysed by 2-dehydro-3-deoxy-L-fuconate 4-dehydrogenase: JHW33_23690.
* beta-L-Fucopyranose => L-Fucono-1,5-lactone. beta-L-Fucopyranose + NADP+ <=> L-Fucono-1,5-lactone + NADPH + H+ (R13105, EC 1.1.1.435). Catalysed by L-fucose dehydrogenase: JHW33_23670.
* D-Mannitol 1-phosphate <=> D-Fructose 6-phosphate. D-Mannitol 1-phosphate + NAD+ <=> D-Fructose 6-phosphate + NADH + H+ (R00758, EC 1.1.1.17). Catalysed by mannitol-1-phosphate 5-dehydrogenase: JHW33_16795.
* D-Mannitol 1-phosphate <=> Mannitol. D-Mannitol 1-phosphate + H2O <=> Mannitol + Orthophosphate (R02167, EC 3.1.3.22). Catalysed by mannitol-1-/sugar-/sorbitol-6-phosphatase: JHW33_00790; mannitol-1-/sugar-/sorbitol-6-/2-deoxyglucose-6-phosphatase: hxpB (JHW33_08170).
* Mannitol => D-Mannitol 1-phosphate. Protein N(pi)-phospho-L-histidine + Mannitol <=> Protein histidine + D-Mannitol 1-phosphate (R02704, EC 2.7.1.197). Catalysed by mannitol PTS system EIICBA or EIICB component: JHW33_16790.

[Other genes on the map]
* JHW33_23665: L-rhamnose mutarotase [K29028; EC 5.1.3.29]

The pathway described above: Fructose and mannose metabolism - Rahnella aceris ZF458
KEGG pathway race00051
Class: Metabolism > Carbohydrate metabolism

[Modules complete in this genome]
* GDP-Man biosynthesis, Fru-6P => GDP-Man (M01000)
